One subsystem of KBase model GCF_000238215.1, a genome-scale metabolic model of Tannerella forsythia 92A2: 5 reactions and 6 genes.
The model file names no subsystems; reactions are grouped by the subsystem or pathway that their identifiers have in BiGG, VMH, KEGG or MetaCyc, so a group may be only a fragment of its pathway.

- NADH + H+ + Butanal <-> NAD + n-Butanol in the cytosol. rxn02527 (EC 1.1.1.-), encoded by BFO_RS10475.
- ATP + CoA + Acetoacetate -> PPi + AMP + H+ + Acetoacetyl-CoA in the cytosol. Acetoacetate:CoA ligase (AMP-forming) (EC 6.2.1.16), encoded by BFO_RS02845 and BFO_RS13100 and BFO_RS04145.
- Acetyl-CoA + 4-Hydroxybutanoate <-> Acetate + 4-Hydroxybutyryl-CoA in the cytosol. acetyl-CoA: 4-hydroxybutanoate CoA transferase (EC 2.8.3.-), encoded by BFO_RS06465.
- 4-Hydroxybutyryl-CoA <-> H2O + 3-Butenoyl-CoA in the cytosol. 4-hydroxybutanoyl-CoA hydro-lyase (EC 4.2.1.120), encoded by BFO_RS06455.
- 3-Butenoyl-CoA <-> Crotonyl-CoA in the cytosol. Vinylacetyl-CoA delta3-delta2-isomerase (EC 5.3.3.3), encoded by BFO_RS06455.

Subsystem: Butanoate metabolism